Pentose phosphate pathway in Homo sapiens
Subsystem of blankName (QuantitativeBiology/ai-hackathon-humangem), a genome-scale metabolic model of Homo sapiens. It holds 26 reactions and 27 genes.

1. D-ribose-5-phosphate aldose-ketose-isomerase (MAR04351), EC 5.3.1.6
   ribose-5-phosphate ⇌ ribulose-5-phosphate  (endoplasmic reticulum)
   Genes: RPIA
   Evidence: PMID 14690456, 14988808, 15234337, 2843500

2. D-Ribose 1,5-phosphomutase (MAR04354), EC 5.4.2.2, 5.4.2.7
   ribose-1-phosphate ⇌ ribose-5-phosphate  (cytosol)
   Genes: PGM2
   Evidence: PMID 14953458, 3023765, 5769188, 8050998

3. ATP:D-ribose-5-phosphate diphosphotransferase (MAR04052), EC 2.7.6.1
   ATP + ribose-5-phosphate → AMP + H+ + PRPP  (cytosol)
   Genes: PRPS2 or PRPS1 or PRPS1L1
   Evidence: PMID 11101685, 7572345

4. ATP:D-ribose 5-phosphotransferase (MAR04350), EC 2.7.1.15
   ADP + H+ + ribose-5-phosphate ⇌ ATP + ribose  (cytosol)
   Genes: RBKS
   Evidence: PMID 13295274, 17618002

5. MAR04841, EC 1.2.1.5
   H+ + NADH + ribose ⇌ NAD+ + ribitol  (cytosol)
   Genes: ALDH3B1 or ALDH3A1 or ALDH3B2 or ALDH1A3
   Evidence: PMID 15234337

6. D-ribose-5-phosphate aldose-ketose-isomerase (MAR04352), EC 5.3.1.6
   ribose-5-phosphate ⇌ ribulose-5-phosphate  (cytosol)
   Genes: RPIA
   Evidence: PMID 14690456, 14988808, 15234337, 2843500

7. D-Ribulose-5-phosphate 3-epimerase (MAR04477), EC 5.1.3.1
   D-xylulose-5-phosphate ⇌ ribulose-5-phosphate  (cytosol)
   Genes: RPE or RPEL1
   Evidence: PMID 15234337, 234468, 2843500

8. sedoheptulose-7-phosphate:D-glyceraldehyde-3-phosphate glycolaldehyde transferase (MAR04501), EC 2.2.1.1
   D-xylulose-5-phosphate + ribose-5-phosphate ⇌ D-glyceraldehyde 3-phosphate + sedoheptulose-7-phosphate  (cytosol)
   Genes: TKTL1 or TKTL2 or TKT
   Evidence: PMID 13385248, 2495942

9. 2-deoxy-D-ribose-5-phosphate acetaldehyde-lyase (D-glyceraldehyde-3-phosphate-forming) (MAR04398), EC 4.1.2.4
   2-deoxy-D-ribose-5-phosphate ⇌ acetaldehyde + D-glyceraldehyde 3-phosphate  (cytosol)
   Genes: DERA
   Evidence: PMID 4989681, 9226884

10. D-Fructose 6-phosphate:D-glyceraldehyde-3-phosphate glycolaldehyde transferase (MAR04404), EC 2.2.1.1
   D-xylulose-5-phosphate + erythrose-4-phosphate ⇌ fructose-6-phosphate + D-glyceraldehyde 3-phosphate  (cytosol)
   Genes: TKTL1 or TKTL2 or TKT
   Evidence: PMID 234468, 2495942, 2843500, 3089282, 5141430, 7115375, 7154948, 9924800

11. sedoheptulose-7-phosphate:D-glyceraldehyde-3-phosphate glyceronetransferase (MAR04565), EC 2.2.1.2
   D-glyceraldehyde 3-phosphate + sedoheptulose-7-phosphate ⇌ erythrose-4-phosphate + fructose-6-phosphate  (cytosol)
   Genes: TALDO1
   Evidence: PMID 8549825

12. ATP:Sedoheptulose 7-phosphate 1-phosphotransferase (MAR04567), EC 2.7.1.11
   ATP + sedoheptulose-7-phosphate → ADP + H+ + sedoheptulose-1,7-bisphosphate  (cytosol)
   Genes: PFKP or PFKL or PFKM
   Evidence: PMID 4084320, 4272358

13. ATP:sedoheptulose 7-phosphate (MAR09799), EC 2.7.1.14
   ATP + sedoheptulose ⇌ ADP + H+ + sedoheptulose-7-phosphate  (cytosol)
   Genes: SHPK

14. ATP:sedoheptulose 1-phosphotransferase (MAR09800), EC 2.7.1.3
   ATP + sedoheptulose ⇌ ADP + H+ + sedoheptulose-1-phosphate  (cytosol)
   Genes: KHK

15. 2-deoxy-D-ribose 1-phosphate 1,5-phosphomutase (MAR04710), EC 5.4.2.7
   2-deoxy-D-ribose-1-phosphate ⇌ 2-deoxy-D-ribose-5-phosphate  (cytosol)
   Genes: PGM2
   Evidence: PMID 3023765

16. ATP:2-deoxy-D-ribose 5-phosphotransferase (MAR08074), EC 2.7.1.15
   ATP + deoxyribose → 2-deoxy-D-ribose-5-phosphate + ADP + H+  (cytosol)
   Genes: RBKS

17. Glucose 6-Phosphate Dehydrogenase (MAR08971), EC 1.1.1.49
   glucose-6-phosphate + NADP+ → glucono-1,5-lactone-6-phosphate + H+ + NADPH  (cytosol)
   Genes: G6PD
   Evidence: PMID 13575411, 15774558, 16756494, 2753047, 4169027, 4382012
   Note: Harpers illustrated Biochemistry (2009) 28th edition pages 174-183, ISBN:9781282335806

18. 6-Phospho-D-glucono-1,5-lactone lactonohydrolase (MAR04625), EC 3.1.1.31
   glucono-1,5-lactone-6-phosphate + H2O → 6-phospho-D-gluconate + H+  (cytosol)
   Genes: PGLS
   Evidence: PMID 3858849, 3932573, 6852020, 971315

19. Phosphogluconate dehydrogenase (MAR04474), EC 1.1.1.44
   6-phospho-D-gluconate + NADP+ → CO2 + NADPH + ribulose-5-phosphate  (cytosol)
   Genes: PGD
   Evidence: PMID 12398160, 1504088, 15558954, 16756494, 2753047, 3943305, 6212636, 7194116, 7225115, 7623792, 4382012, 13575411
   Note: Harpers illustrated Biochemistry (2009) 28th edition pages 174-183, ISBN:9781282335806

20. ATP:D-gluconate 6-phosphotransferase (MAR04476), EC 2.3.1.57
   6-phospho-D-gluconate + ADP + H+ ⇌ ATP + D-gluconic acid  (cytosol)
   Genes: IDNK
   Evidence: PMID 10978316

21. L-Arabinitol 4-Dehydrogenase (MAR09992), EC 3.1.1.4
   NAD+ + D-Arabitol ⇌ H+ + L-xylulose + NADH  (cytosol)
   Evidence: PMID 16435225

22. Hydrolysis of Glycylphenylalanine (MAR11413)
   H2O + Glycyl-Phenylalanine ⇌ glycine + phenylalanine  (cytosol)
   Note: most probable reaction. added during gap filling.

23. D-glucose-6-phosphate:NADP+ 1-oxidoreductase (MAR04304), EC 1.1.1.49
   glucose-6-phosphate + NADP+ → glucono-1,5-lactone-6-phosphate + H+ + NADPH  (endoplasmic reticulum)
   Genes: G6PD
   Evidence: PMID 15774558, 16756494, 2753047, 4169027

24. 6-Phospho-D-glucono-1,5-lactone lactonohydrolase (MAR04623), EC 3.1.1.31
   glucono-1,5-lactone-6-phosphate + H2O → 6-phospho-D-gluconate + H+  (endoplasmic reticulum)
   Genes: H6PD
   Evidence: PMID 3858849, 3932573, 6852020, 971315

25. 6-phospho-D-gluconate:NADP+ 2-oxidoreductase (decarboxylating) (MAR04473), EC 1.1.1.44
   6-phospho-D-gluconate + NADP+ → CO2 + NADPH + ribulose-5-phosphate  (endoplasmic reticulum)
   Genes: PGD
   Evidence: PMID 12398160, 1504088, 15558954, 16756494, 2753047, 3943305, 6212636, 7194116, 7225115, 7623792

26. D-glucose-6-phosphate:NAD+ 1-oxidoreductase (MAR08653), EC 3.1.1.31
   glucono-1,5-lactone-6-phosphate + H+ + NADH ⇌ glucose-6-phosphate + NAD+  (endoplasmic reticulum)
   Genes: H6PD or PGLS

Genes: PRPS2, PRPS1, PRPS1L1, G6PD, RBKS, RPIA, PGM2, DERA, TKTL1, TKTL2, TKT, PGD, IDNK, RPE, RPEL1, TALDO1, PFKP, PFKL, PFKM, SHPK, KHK, H6PD, PGLS, ALDH3B1, ALDH3A1, ALDH3B2, ALDH1A3